One subsystem of AGORA2 Lactobacillus rhamnosus HN001, a genome-scale metabolic model of Lactobacillus rhamnosus HN001, version 2.01: 9 reactions and 7 genes.
Reactions are grouped by the subsystem they have in other AGORA2 strains.

- D-Erythrose 4-phosphate + Water + Phosphoenolpyruvate → 2-Dehydro-3-deoxy-D-arabino-heptonate 7-phosphate + hydrogenphosphate in the cytoplasm. 3-deoxy-D-arabino-heptulosonate 7-phosphate synthetase (EC 4.1.2.15), no gene assigned.
- 2-Dehydro-3-deoxy-D-arabino-heptonate 7-phosphate → 3-Dehydroquinate + hydrogenphosphate in the cytoplasm. 3-dehydroquinate synthase (EC 4.2.3.4), no gene assigned.
- 3-Dehydroquinate → 3-Dehydroshikimate + Water in the cytoplasm. 3-dehydroquinate dehydratase, irreversible (EC 4.2.1.10), no gene assigned.
- 3-Dehydroshikimate + proton + Nicotinamide adenine dinucleotide phosphate - reduced ⇌ Nicotinamide adenine dinucleotide phosphate + Shikimate in the cytoplasm. shikimate dehydrogenase (EC 1.1.1.25), no gene assigned.
- ATP + Shikimate → ADP + proton + Shikimate 5-phosphate in the cytoplasm. shikimate kinase (EC 2.7.1.71), no gene assigned.
- Phosphoenolpyruvate + Shikimate 5-phosphate ⇌ 5-O-(1-Carboxyvinyl)-3-phosphoshikimate + hydrogenphosphate in the cytoplasm. 3-phosphoshikimate 1-carboxyvinyltransferase (EC 2.5.1.19), no gene assigned.
- 5-O-(1-Carboxyvinyl)-3-phosphoshikimate → chorismate + hydrogenphosphate in the cytoplasm. chorismate synthase (EC 4.2.3.5), no gene assigned.
- L-Arogenate + Oxaloacetate ⇌ L-aspartate + Prephenate in the cytoplasm. L-arogenate:2-oxoglutarate aminotransferase (EC 2.6.1.57), encoded by 486408.6.1515_21.peg or 486408.6.2300_20_17.peg or 486408.6.2300_20_17.peg or 486408.6.2311_17_20.peg or 486408.6.2311_17_20.peg or 486408.6.2598_18.peg or 486408.6.563_18.peg or 486408.6.919_21.peg or 486408.6.923_21.peg.
- 2-Oxoglutarate + L-phenylalanine ⇌ L-glutamate + keto-phenylpyruvate in the cytoplasm. Phenylalanine Transaminase (EC 2.6.1.1, 2.6.1.42, 2.6.1.5, 2.6.1.57, 2.6.1.58, 2.6.1.9), encoded by 486408.6.1515_21.peg or 486408.6.2300_20_17.peg or 486408.6.2300_20_17.peg or 486408.6.2311_17_20.peg or 486408.6.2311_17_20.peg or 486408.6.2598_18.peg or 486408.6.563_18.peg or 486408.6.919_21.peg or 486408.6.923_21.peg.

Subsystem: Phenylalanine metabolism